A KEGG organism pathway
Organism: Elizabethkingia sp. M8 (Prokaryotes > Bacteria > Bacteroidota > Elizabethkingia)
The steps and any description are KEGG's general ones. This genome's genes are matched to them by orthology.

Reaction sequence 1:
Step 1: Pyruvate => (S)-2-Acetolactate. (S)-2-Acetolactate + CO2 <=> 2 Pyruvate (R00226, EC 2.2.1.6). Catalysed by acetolactate synthase I/II/III large subunit: ilvB (JCR23_13990); acetolactate synthase I/III small subunit: ilvN (JCR23_13995).
Step 2: (S)-2-Acetolactate <=> 3-Hydroxy-3-methyl-2-oxobutanoic acid (R05071, EC 1.1.1.86). Catalysed by ketol-acid reductoisomerase: ilvC (JCR23_14000).
Step 3: 3-Hydroxy-3-methyl-2-oxobutanoic acid <=> (R)-2,3-Dihydroxy-3-methylbutanoate. (R)-2,3-Dihydroxy-3-methylbutanoate + NADP+ <=> 3-Hydroxy-3-methyl-2-oxobutanoic acid + NADPH + H+ (R04440, EC 1.1.1.86). Catalysed by ketol-acid reductoisomerase: ilvC.
Alternative to steps 2-3: (S)-2-Acetolactate => (R)-2,3-Dihydroxy-3-methylbutanoate. (R)-2,3-Dihydroxy-3-methylbutanoate + NADP+ <=> (S)-2-Acetolactate + NADPH + H+ (R04439, EC 1.1.1.86). Catalysed by ketol-acid reductoisomerase: ilvC.
Step 4: (R)-2,3-Dihydroxy-3-methylbutanoate => 3-Methyl-2-oxobutanoic acid. (R)-2,3-Dihydroxy-3-methylbutanoate <=> 3-Methyl-2-oxobutanoic acid + H2O (R04441, EC 4.2.1.9). Catalysed by dihydroxy-acid dehydratase: ilvD (JCR23_13985).
Step 5: 3-Methyl-2-oxobutanoic acid => L-Valine. L-Valine + 2-Oxoglutarate <=> 3-Methyl-2-oxobutanoic acid + L-Glutamate (R01214, EC 2.6.1.42). Catalysed by branched-chain amino acid aminotransferase: JCR23_18250.
Step 6: New starting compound: 2-Oxobutanoate => (S)-2-Aceto-2-hydroxybutanoate. Pyruvate + 2-Oxobutanoate <=> (S)-2-Aceto-2-hydroxybutanoate + CO2 (R08648, EC 2.2.1.6). Catalysed by acetolactate synthase I/II/III large subunit: ilvB; acetolactate synthase I/III small subunit: ilvN.
Step 7: (S)-2-Aceto-2-hydroxybutanoate <=> (R)-3-Hydroxy-3-methyl-2-oxopentanoate (R05069, EC 1.1.1.86). Catalysed by ketol-acid reductoisomerase: ilvC.
Step 8: (R)-3-Hydroxy-3-methyl-2-oxopentanoate <=> (R)-2,3-Dihydroxy-3-methylpentanoate. (R)-2,3-Dihydroxy-3-methylpentanoate + NADP+ <=> (R)-3-Hydroxy-3-methyl-2-oxopentanoate + NADPH + H+ (R05068, EC 1.1.1.86). Catalysed by ketol-acid reductoisomerase: ilvC.
Step 9: (R)-2,3-Dihydroxy-3-methylpentanoate => (S)-3-Methyl-2-oxopentanoic acid. (R)-2,3-Dihydroxy-3-methylpentanoate <=> (S)-3-Methyl-2-oxopentanoic acid + H2O (R05070, EC 4.2.1.9). Catalysed by dihydroxy-acid dehydratase: ilvD.
Step 10: (S)-3-Methyl-2-oxopentanoic acid => L-Isoleucine. L-Isoleucine + 2-Oxoglutarate <=> (S)-3-Methyl-2-oxopentanoic acid + L-Glutamate (R02199, EC 2.6.1.42). Catalysed by branched-chain amino acid aminotransferase: JCR23_18250.

Reaction sequence 2:
Step 1: 3-Methyl-2-oxobutanoic acid + Acetyl-CoA => alpha-Isopropylmalate. alpha-Isopropylmalate + CoA <=> Acetyl-CoA + 3-Methyl-2-oxobutanoic acid + H2O (R01213, EC 2.3.3.13). Catalysed by 2-isopropylmalate synthase: JCR23_01970.
Step 2: alpha-Isopropylmalate <=> (2R,3S)-3-Isopropylmalate. alpha-Isopropylmalate <=> 2-Isopropylmaleate + H2O (R03968, EC 4.2.1.33). Catalysed by 3-isopropylmalate/(R)-2-methylmalate dehydratase large subunit: leuC (JCR23_01965); 3-isopropylmalate/(R)-2-methylmalate dehydratase small subunit: leuD (JCR23_01960). Then: (2R,3S)-3-Isopropylmalate <=> 2-Isopropylmaleate + H2O (R04001, EC 4.2.1.33). Catalysed by 3-isopropylmalate/(R)-2-methylmalate dehydratase large subunit: leuC; 3-isopropylmalate/(R)-2-methylmalate dehydratase small subunit: leuD.
Step 3: (2R,3S)-3-Isopropylmalate => 4-Methyl-2-oxopentanoate. (2R,3S)-3-Isopropylmalate + NAD+ <=> (2S)-2-Isopropyl-3-oxosuccinate + NADH + H+ (R04426, EC 1.1.1.85). Catalysed by 3-isopropylmalate dehydrogenase: leuB (JCR23_01955). Then: 4-Methyl-2-oxopentanoate + CO2 <=> (2S)-2-Isopropyl-3-oxosuccinate (R01652). Non-enzymatic.

Reaction sequence 3 (genes listed for only part of it):
Step 1: Pyruvate => (R)-2-Methylmalate. Reaction R07399. No gene is listed for this step.
Step 2: (R)-2-Methylmalate => 2-Methylmaleate. (R)-2-Methylmalate <=> 2-Methylmaleate + H2O (R03896, EC 4.2.1.35). Catalysed by 3-isopropylmalate/(R)-2-methylmalate dehydratase large subunit: leuC; 3-isopropylmalate/(R)-2-methylmalate dehydratase small subunit: leuD.
Step 3: 2-Methylmaleate => D-erythro-3-Methylmalate. 2-Methylmaleate + H2O <=> D-erythro-3-Methylmalate (R03898, EC 4.2.1.35). Catalysed by 3-isopropylmalate/(R)-2-methylmalate dehydratase large subunit: leuC; 3-isopropylmalate/(R)-2-methylmalate dehydratase small subunit: leuD.
Step 4: D-erythro-3-Methylmalate => 2-Oxobutanoate. 2-Oxobutanoate + CO2 + NADH + H+ <=> D-erythro-3-Methylmalate + NAD+ (R00994, EC 1.1.1.85). Catalysed by 3-isopropylmalate dehydrogenase: leuB.

Further reactions:
L-Threonine => 2-Oxobutanoate. L-Threonine <=> 2-Oxobutanoate + Ammonia (R00996, EC 4.3.1.19). Catalysed by threonine dehydratase: ilvA (JCR23_14005).
L-Leucine <=> 4-Methyl-2-oxopentanoate. L-Leucine + 2-Oxoglutarate <=> 4-Methyl-2-oxopentanoate + L-Glutamate (R01090, EC 2.6.1.42). Catalysed by branched-chain amino acid aminotransferase: JCR23_18250.

This pathway is Valine, leucine and isoleucine biosynthesis - Elizabethkingia sp. M8.
KEGG pathway eliz00290
Class: Metabolism > Amino acid metabolism

Modules complete in this genome:
Valine/isoleucine biosynthesis, pyruvate => valine / 2-oxobutanoate => isoleucine (M00019)
Isoleucine biosynthesis, threonine => 2-oxobutanoate => isoleucine (M00570)
Leucine biosynthesis, 2-oxoisovalerate => 2-oxoisocaproate (M00432)
